One subsystem of AGORA2 Aeromonas veronii AER397, a genome-scale metabolic model of Aeromonas veronii AER397, version 2.01: 3 reactions and 2 genes.

1. 3-Hydroxy-OPC4-CoA :NAD+ Oxidoreductase
   3-Hydroxy-OPC4-CoA + NAD+ <-> 3-Oxo-OPC4-CoA + H+ + NADH  (cytosol)
   Genes: HMPREF1169_RS19060 or HMPREF1169_RS08245

2. 3-Hydroxy-OPC6-CoA:NAD+ Oxidoreductase
   3-Hydroxy-OPC6-CoA + NAD+ <-> 3-Oxo-OPC6-CoA + H+ + NADH  (cytosol)
   Genes: HMPREF1169_RS19060 or HMPREF1169_RS08245

3. 3-Hydroxy-OPC8-CoA:NAD+ Oxidoreductase
   3-Hydroxy-OPC8-CoA + NAD+ <-> 3-Oxo-OPC8-CoA + H+ + NADH  (cytosol)
   Genes: HMPREF1169_RS08245 or HMPREF1169_RS19060

Genes: HMPREF1169_RS19060, HMPREF1169_RS08245

Subsystem: Fatty acid biosynthesis